A KEGG organism pathway
Organism: Chlamydia trachomatis RC-J(s)/122 (Prokaryotes > Bacteria > Chlamydiota > Chlamydia)
Genes are placed on KEGG's reference pathway by orthology. The organism may not use every step.
Only part of this genome's gene assignments is listed here.

Genes
  dnaK (CTRC122_02090): molecular chaperone DnaK [K04043]
  groEL (CTRC122_00575): chaperonin GroEL [K04077; EC 5.6.1.7]

Name of this pathway: Integrated stress response (ISR) signaling pathway - Chlamydia trachomatis RC-J(s)/122
KEGG pathway ctjs04156
Class: Cellular Processes > Cell growth and death
